Riboflavin metabolism in Mycoplasmoides pneumoniae M129-B7
Subsystem of 1238993.3 (emmamglass/Bacterial_Pathogens_GENRE_Database), a genome-scale metabolic model of Mycoplasmoides pneumoniae M129-B7. It holds 4 reactions and 5 genes.
The model file names no subsystems; reactions are grouped by the subsystem or pathway that their identifiers have in BiGG, VMH, KEGG or MetaCyc, so a group may be only a fragment of its pathway.
Gene identifiers with a prefix, such as mgly:NCTC10194_00455, appear to be sequence matches in KEGG and can belong to other species.

reaction | equation | compartment | EC | gene rule | PMID
rxn31834_c: 5-amino-6-(5-phosphoribitylamino)uracil phosphatase | H2O + 5-Amino-6--5-phosphoribitylaminouracil → Phosphate + 4--1-D-Ribitylamino-5-aminouracil | cytosol | 3.1.3.-, 3.1.3.104 | mgly:NCTC10194_00455 or sje:AAV35_001515 or clt:CM240_0372 or tap:GZ22_01095 | -
rxn32424_c: ATP:riboflavin 5'-phosphotransferase | Riboflavin + ATP ⇌ FMN + ADP | cytosol | 2.7.1.26 | mpn:MPN158 | -
rxn33129_c: ATP:FMN adenylyltransferase | ATP + FMN → FAD + PPi | cytosol | 2.7.7.2 | mpn:MPN158 | -
rxn00121_c: FAD nucleotidohydrolase | FAD + H2O → FMN + AMP + 2 H+ | cytosol | 3.6.1.18, 3.6.1.9 | - | -